KBase model GCF_000328705.1: Histidine metabolism
Organism: Saccharothrix espanaensis DSM 44229
16 reactions and 31 genes.
The model file names no subsystems; reactions are grouped by the subsystem or pathway that their identifiers have in BiGG, VMH, KEGG or MetaCyc, so a group may be only a fragment of its pathway.

reaction | equation | compartment | EC | gene rule | PMID
5-Amino-2-oxopentanoate:2-oxoglutarate aminotransferase | 2-Oxoglutarate + L-histidinol-phosphate ⇌ L-Glutamate + imidazole acetol-phosphate | cytosol | 2.6.1.9 | BN6_RS33090 and BN6_RS00915 | -
N-Formyl-L-glutamate amidohydrolase | H2O + N-Formyl-L-glutamate ⇌ L-Glutamate + Formate | cytosol | 3.5.1.68 | BN6_RS36425 | -
1-(5-phospho-D-ribosyl)-ATP:diphosphate phospho-alpha-D-ribosyl-transferase | ATP + PRPP → PPi + H+ + Phosphoribosyl-ATP | cytosol | 2.4.2.17 | BN6_RS16455 or BN6_RS03365 | -
Phosphoribosyl-ATP pyrophosphohydrolase | H2O + Phosphoribosyl-ATP → PPi + 2 H+ + Phosphoribosyl-AMP | cytosol | 3.6.1.31 | BN6_RS15380 and BN6_RS33020 | -
1-(5-phospho-D-ribosyl)-AMP 1,6-hydrolase | H2O + Phosphoribosyl-AMP ⇌ phosphoribosylformiminoaicar-phosphate | cytosol | 3.5.4.19 | BN6_RS15380 and BN6_RS33020 | -
N-(5'-Phospho-D-ribosylformimino)-5-amino-1- (5''-phospho-D-ribosyl)-4-imidazolecarboxamide ketol-isomerase | H+ + phosphoribosylformiminoaicar-phosphate ⇌ phosphoribulosylformimino-AICAR-phosphate | cytosol | 5.3.1.16 | BN6_RS33050 | -
Imidazole-glycerol-3-phosphate synthase | L-Glutamine + phosphoribulosylformimino-AICAR-phosphate → L-Glutamate + 2 H+ + D-erythro-imidazol-glycerol-phosphate + AICAR | cytosol | 2.4.2.-, 4.1.3.-, 4.3.2.10 | BN6_RS33030 and BN6_RS33055 | -
D-erythro-1-(Imidazol-4-yl)glycerol 3-phosphate hydro-lyase | D-erythro-imidazol-glycerol-phosphate → H2O + imidazole acetol-phosphate | cytosol | 4.2.1.19 | BN6_RS33085 | -
L-Histidinol-phosphate phosphohydrolase | H2O + L-histidinol-phosphate → Phosphate + L-Histidinol | cytosol | 3.1.3.15 | BN6_RS24475 | -
L-Histidinol:NAD+ oxidoreductase | NAD + L-Histidinol ⇌ NADH + H+ + L-Histidinal | cytosol | 1.1.1.23 | BN6_RS33095 | -
L-Histidinal:NAD+ oxidoreductase | H2O + NAD + L-Histidinal → NADH + 2 H+ + L-Histidine | cytosol | 1.1.1.23 | BN6_RS33095 | -
L-histidine ammonia-lyase (urocanate-forming) | L-Histidine → NH3 + Urocanate | cytosol | 4.3.1.3 | BN6_RS28225 and BN6_RS10930 and BN6_RS27285 and BN6_RS24755 and BN6_RS36435 | -
4,5-Dihydro-4-oxo-5-imidazolepropanoate hydro-lyase | H+ + 4-Imidazolone-5-propanoate ⇌ H2O + Urocanate | cytosol | 4.2.1.49 | BN6_RS36430 | -
4-imidazolone-5-propanoate amidohydrolase | H2O + H+ + 4-Imidazolone-5-propanoate → N-Formimino-L-glutamate | cytosol | 3.5.2.7 | BN6_RS36415 | -
N-Formimino-L-glutamate iminohydrolase | H2O + N-Formimino-L-glutamate ⇌ NH3 + N-Formyl-L-glutamate | cytosol | 3.5.3.13 | BN6_RS36420 | -
Imidazole acetaldehyde:NAD+ oxidoreductase | H2O + NAD + Imidazole acetaldehyde → NADH + 2 H+ + 4-Imidazoleacetate | cytosol | 1.2.1.3 | BN6_RS06630 and BN6_RS37955 and BN6_RS16590 and BN6_RS23450 and BN6_RS29660 and BN6_RS35395 and BN6_RS37330 and BN6_RS21295 and BN6_RS06360 and BN6_RS37325 | -

Genes: BN6_RS33090, BN6_RS00915, BN6_RS28225, BN6_RS10930, BN6_RS27285, BN6_RS24755, BN6_RS36435, BN6_RS36420, BN6_RS16455, BN6_RS03365, BN6_RS24475, BN6_RS33095, BN6_RS36425, BN6_RS15380, BN6_RS33020, BN6_RS33050, BN6_RS36415, BN6_RS33030, BN6_RS33055, BN6_RS06630, BN6_RS37955, BN6_RS16590, BN6_RS23450, BN6_RS29660, BN6_RS35395, BN6_RS37330, BN6_RS21295, BN6_RS06360, BN6_RS37325, BN6_RS36430, BN6_RS33085